AGORA2 Streptococcus agalactiae STIR CD 17: Galactose metabolism
Organism: Streptococcus agalactiae STIR CD 17
7 reactions and 9 genes.

1. galactose-6-phosphate isomerase (GAL6PI), EC 5.3.1.26
   6-Phospho-D-galactose <-> D-Tagatose 6-phosphate  (cytosol)
   Genes: M3M_RS12020 or M3M_RS12025

2. Galactokinase (GALK), EC 2.7.1.6
   ATP + D-Galactose -> ADP + D-galactopyranose 1-phosphate + H+  (cytosol)
   Genes: M3M_RS11800

3. galactose-1-phosphate uridylyltransferase (irreversible) (GALTi)
   D-galactopyranose 1-phosphate + H+ + UTP -> Diphosphate + UDP-D-galactose(2-)  (cytosol)
   Genes: M3M_RS11795 or M3M_RS12640

4. UDPglucose 4-Epimerase (UDPG4E), EC 5.1.3.2
   UDPglucose <-> UDP-D-galactose(2-)  (cytosol)
   Genes: M3M_RS11790 or M3M_RS12060

5. UDPglucose-Hexose-1-Phosphate Uridylyltransferase (UGLT), EC 2.7.7.12
   D-galactopyranose 1-phosphate + UDPglucose <-> D-Glucose 1-phosphate + UDP-D-galactose(2-)  (cytosol)

6. UTP-Glucose-1-Phosphate Uridylyltransferase (GALU), EC 2.7.7.9
   D-Glucose 1-phosphate + H+ + UTP <-> Diphosphate + UDPglucose  (cytosol)
   Genes: M3M_RS18225

7. Tagatose-bisphosphate aldolase (TGBPA), EC 4.1.2.40
   D-Tagatose 1,6-biphosphate <-> Dihydroxyacetone phosphate + Glyceraldehyde 3-phosphate  (cytosol)
   Genes: M3M_RS12035